# Caprolactam degradation - Halomonas sp. KO116
KEGG pathway hak00930
Organism: Halomonas sp. KO116 (Prokaryotes > Bacteria > other Gammaproteobacteria > Halomonas)
Projected from a reference pathway through KEGG orthologs, so not all of it need apply to this organism.
Class: Metabolism > Xenobiotics biodegradation and metabolism

## Reactions
* epsilon-Caprolactone => 6-Hydroxyhexanoic acid. epsilon-Caprolactone + H2O <=> 6-Hydroxyhexanoic acid (R03751, EC 3.1.1.17). Catalysed by gluconolactonase: KO116_00077, KO116_01615.
* 5-Carboxy-2-pentenoyl-CoA => (3S)-3-Hydroxyadipyl-CoA. 5-Carboxy-2-pentenoyl-CoA + H2O <=> (3S)-3-Hydroxyadipyl-CoA (R06942, EC 4.2.1.17). Catalysed by 3-hydroxyacyl-CoA dehydrogenase / enoyl-CoA hydratase / 3-hydroxybutyryl-CoA epimerase / enoyl-CoA isomerase: KO116_01769.
* (3S)-3-Hydroxyadipyl-CoA => 3-Oxoadipyl-CoA. (3S)-3-Hydroxyadipyl-CoA + NAD+ <=> 3-Oxoadipyl-CoA + NADH + H+ (R06941, EC 1.1.1.35). Catalysed by 3-hydroxyacyl-CoA dehydrogenase / enoyl-CoA hydratase / 3-hydroxybutyryl-CoA epimerase / enoyl-CoA isomerase: KO116_01769.
